Mucin type O-Glycan biosynthesis in Ailuropoda melanoleuca
Subsystem of Path2Models BMID000000141599, a genome-scale metabolic model of Ailuropoda melanoleuca. It holds 10 reactions and 28 genes.
The model assigns no subsystems; reactions are grouped by the KEGG pathway of their KEGG reaction, so a group may be only a fragment of its pathway. Arrows are two-way because the pipeline did not curate directions.

1. UDP-N-acetyl-D-glucosamine:O-oligosaccharide-glycoprotein (N-acetyl-D-glucosamine to N-acetyl-D-galactosamine of N-acetyl-beta-D-glucosaminyl-1,3-N-acetyl-D-galactosaminyl-R) beta-1,6-N-acetyl-D-glucosaminyltransferase, EC 2.4.1.148
   H(+) + UDP + N-Acetyl-beta-D-glucosaminyl-1,6-(N-acetyl-beta-D-glucosaminyl-1,3)-N-acetyl-D-galactosaminyl-R <-> UDP-N-acetyl-alpha-D-glucosamine(2-) + N-Acetyl-beta-D-glucosaminyl-1,3-N-acetyl-D-galactosaminyl-R  (intracellular)
   Genes: GCNT3
   KEGG R03514, R05915

2. MNXR59960_i, EC 2.4.1.147
   UDP + N-Acetyl-beta-D-glucosaminyl-1,3-N-acetyl-D-galactosaminyl-R <-> UDP-N-acetyl-alpha-D-glucosamine(2-) + MNXM5996  (intracellular)
   Genes: B3GNT6
   KEGG R05909

3. MNXR59961_i, EC 2.4.1.102, 2.4.1.148
   UDP + MNXM9263 <-> UDP-N-acetyl-alpha-D-glucosamine(2-) + MNXM5996  (intracellular)
   Genes: GCNT1
   KEGG R05910

4. MNXR16361_i, EC 2.4.99.3
   CMP-N-acetyl-beta-neuraminate + MNXM5996 <-> MNXM13343 + CMP  (intracellular)
   Genes: ST6GALNAC1
   KEGG R05911

5. MNXR59958_i, EC 2.4.1.41
   UDP + MNXM5996 <-> UDP-N-acetyl-alpha-D-galactosamine + Protein serine  (intracellular)
   Genes: GALNT4 or GALNTL5 or GALNT14 or GALNT1 or GALNT13 or GALNT18 or GALNT9 or LOC100469126 or GALNT16 or GALNT8 or GALNT10 or GALNT12 or GALNT5 or GALNT11 or GALNT7 or GALNT6 or GALNT15 or GALNT3
   KEGG R05907

6. MNXR59959_i, EC 2.4.1.122
   UDP + Peptide beta-D-galactosyl-(1->3)-N-acetyl-alpha-D-galactosaminyl-L-serine <-> MNXM5996 + UDP-alpha-D-galactose  (intracellular)
   Genes: C1GALT1C1 or C1GALT1
   KEGG R05908

7. MNXR60463_i, EC 2.4.1.-
   UDP-alpha-D-galactose + MNXM9263 <-> MNXM13371 + UDP  (intracellular)
   Genes: B4GALT5
   KEGG R07628

8. MNXR59962_i, EC 2.4.1.102
   UDP + beta-D-Galactosyl-1,3-(N-acetyl-beta-D-glucosaminyl-1,6)-N-acetyl-D-galactosaminyl-R <-> UDP-N-acetyl-alpha-D-glucosamine(2-) + Peptide beta-D-galactosyl-(1->3)-N-acetyl-alpha-D-galactosaminyl-L-serine  (intracellular)
   Genes: GCNT4 or GCNT3 or GCNT1
   KEGG R05912

9. MNXR36234_i, EC 2.4.99.4
   CMP-N-acetyl-beta-neuraminate + Peptide beta-D-galactosyl-(1->3)-N-acetyl-alpha-D-galactosaminyl-L-serine <-> CMP + α-N-acetylneuraminyl-2,3-β-D-galactosyl-1,3-N-acetyl-α-D-galactosaminyl-R  (intracellular)
   Genes: ST3GAL1 or ST3GAL2
   KEGG R05913

10. MNXR36235_i, EC 2.4.99.3
   CMP-N-acetyl-beta-neuraminate + α-N-acetylneuraminyl-2,3-β-D-galactosyl-1,3-N-acetyl-α-D-galactosaminyl-R <-> MNXM13329 + CMP  (intracellular)
   Genes: ST6GALNAC1
   KEGG R05914